Arginine and proline metabolism in Fusobacterium necrophorum subsp funduliforme ATCC 51357
Subsystem of EMBL GEMs Fusobacterium necrophorum subsp funduliforme ATCC 51357, a genome-scale metabolic model of Fusobacterium necrophorum subsp funduliforme ATCC 51357. It holds 16 reactions and 13 genes.
The model file names no subsystems; reactions are grouped by the subsystem or pathway that their identifiers have in BiGG, VMH, KEGG or MetaCyc, so a group may be only a fragment of its pathway.

reaction | equation | compartment | EC | gene rule | PMID
ADMDC: Adenosylmethionine decarboxylase | S-Adenosyl-L-methionine + H+ -> S-Adenosylmethioninamine + CO2 | cytosol | 4.1.1.50 | - | -
SPMS: Spermidine synthase | S-Adenosylmethioninamine + Putrescine -> 5-Methylthioadenosine + H+ + Spermidine | cytosol | 2.5.1.16 | - | -
MTAN: Methylthioadenosine nucleosidase | 5-Methylthioadenosine + H2O -> 5-Methylthio-D-ribose + Adenine | cytosol | 3.2.2.9 | WP_005958170.1 or WP_005959612.1 | -
MTRK: 5-methylthioribose kinase | 5-Methylthio-D-ribose + ATP -> ADP + H+ + 5-Methylthio-5-deoxy-D-ribose 1-phosphate | cytosol | 2.7.1.100 | WP_005959642.1 | -
MTRI: 5-methylthioribose-1-phosphate isomerase | 5-Methylthio-5-deoxy-D-ribose 1-phosphate <-> 5-Methylthio-5-deoxy-D-ribulose 1-phosphate | cytosol | 5.3.1.23 | WP_005959604.1 | -
MDRPD: 5-Methylthio-5-deoxy-D-ribulose 1-phosphate dehydratase | 5-Methylthio-5-deoxy-D-ribulose 1-phosphate -> H2O + 2,3-diketo-5-methylthio-1-phosphopentane | cytosol | 4.2.1.109 | - | -
DKMPPD3: 2,3-diketo-5-methylthio-1-phosphopentane degradation reaction | 3 H2O + 2 NAD+ + 2,3-diketo-5-methylthio-1-phosphopentane -> Formate + 4 H+ + 2 NADH + Phosphate + 2-keto-4-methylthiobutyrate | cytosol | - | - | -
UNK3: 2-keto-4-methylthiobutyrate transamination | L-Glutamate + 2-keto-4-methylthiobutyrate -> 2-Oxoglutarate + L-Methionine | cytosol | 2.6.1.5, 2.6.1.57 | WP_005959665.1 or WP_035907584.1 | -
AMPTASEPG: Aminopeptidase (pro-gly) | H2O + L-Prolinylglycine -> Glycine + L-Proline | cytosol | - | WP_005956703.1 or WP_005957120.1 | -
CBPS: Carbamoyl-phosphate synthase (glutamine-hydrolysing) | 2 ATP + L-Glutamine + H2O + Bicarbonate -> 2 ADP + Carbamoyl phosphate + L-Glutamate + 2 H+ + Phosphate | cytosol | 6.3.5.5 | WP_005959237.1 and WP_005959338.1 | -
OCBT: Ornithine carbamoyltransferase | Carbamoyl phosphate + Ornithine <-> L-Citrulline + H+ + Phosphate | cytosol | 2.1.3.3 | - | -
ARGSS: Argininosuccinate synthase | L-Aspartate + ATP + L-Citrulline -> AMP + N(omega)-(L-Arginino)succinate + H+ + Diphosphate | cytosol | 6.3.4.5 | WP_005957408.1 | -
ARGSL: Argininosuccinate lyase | N(omega)-(L-Arginino)succinate <-> L-Arginine + Fumarate | cytosol | 4.3.2.1 | WP_005953427.1 | -
ARGDC: Arginine decarboxylase | L-Arginine + H+ -> Agmatine + CO2 | cytosol | 4.1.1.19 | WP_005959289.1 | -
AGMT: Agmatinase | Agmatine + H2O -> Putrescine + Urea | cytosol | 3.5.3.11 | - | -
ORNDC: Ornithine Decarboxylase | H+ + Ornithine -> CO2 + Putrescine | cytosol | 4.1.1.17 | WP_005959289.1 | -